One subsystem of AGORA2 Staphylococcus aureus M1007, a genome-scale metabolic model of Staphylococcus aureus M1007, version 2.01: 10 reactions and 9 genes.

reaction | equation | compartment | EC | gene rule | PMID
NAD Kinase | ATP + Nicotinamide adenine dinucleotide -> ADP + proton + Nicotinamide adenine dinucleotide phosphate | cytosol | 2.7.1.23 | U51_RS11300 | -
NAD kinase (dTTP) | dTTP + Nicotinamide adenine dinucleotide -> dTDP + proton + Nicotinamide adenine dinucleotide phosphate | cytosol | 2.7.1.23 | U51_RS11300 | -
Purine-Nucleoside Phosphorylase | hydrogenphosphate + N-Ribosylnicotinamide <-> proton + Nicotinamide + alpha-D-Ribose 1-phosphate | cytosol | 2.4.2.-, 2.4.2.1 | U51_RS18300 or U51_RS06920 | -
nicotinamidase | Water + Nicotinamide -> Nicotinate + Ammonium | cytosol | 3.5.1.19 | U51_RS17125 | -
NAPRTase | proton + Nicotinate + 5-Phospho-alpha-D-ribose 1-diphosphate -> Nicotinate D-ribonucleotide + Diphosphate | cytosol | 2.4.2.11 | U51_RS17095 | -
Nicotinate-Nucleotide Adenylyltransferase | ATP + proton + Nicotinate D-ribonucleotide -> Deamino-NAD+ + Diphosphate | cytosol | 2.7.7.1, 2.7.7.18 | 1158707.3.2244_4.peg | -
NAD synthase (nh3) | ATP + Deamino-NAD+ + Ammonium -> AMP + proton + Nicotinamide adenine dinucleotide + Diphosphate | cytosol | 6.3.1.5, 6.3.5.1 | 1158707.3.2556.peg | -
Nicotinate-nucleotide dimethylbenzimidazole phosphoribosyltransferase | 5,6-Dimethylbenzimidazole + Nicotinate D-ribonucleotide -> N1-(5-Phospho-alpha-D-ribosyl)-5,6-dimethylbenzimidazole + proton + Nicotinate | cytosol | 2.4.2.21 | - | -
nucleotide phosphatase | proton + Nicotinate + alpha-D-Ribose 1-phosphate <-> Nicotinate D-ribonucleoside + hydrogenphosphate | cytosol | 2.4.2.1 | U51_RS18300 or U51_RS06920 | -
Nicotinate D-Ribonucleotide Phosphohydrolase | Water + Nicotinate D-ribonucleotide -> Nicotinate D-ribonucleoside + hydrogenphosphate | cytosol | 3.1.3.-, 3.1.3.5 | U51_RS18635 or U51_RS06440 | -

Genes: U51_RS11300, 1158707.3.2556.peg, U51_RS17095, U51_RS17125, 1158707.3.2244_4.peg, U51_RS18300, U51_RS06920, U51_RS18635, U51_RS06440

Subsystem: NAD metabolism